One subsystem of KBase model GCF_000964565.1, a genome-scale metabolic model of Yersinia ruckeri: 69 reactions and 63 genes.
The model file names no subsystems; reactions are grouped by the subsystem or pathway that their identifiers have in BiGG, VMH, KEGG or MetaCyc, so a group may be only a fragment of its pathway.

1. Transport of dicarboxylates, extracellular, EC 2.A.56.-.-
   H+ [extracellular space] + Fumarate [extracellular space] <-> H+ [cytosol] + Fumarate [cytosol]
   Genes: UGYR_RS16125

2. Transport of succinate, extracellular, EC 2.A.56.-.-
   Succinate [extracellular space] + H+ [extracellular space] <-> Succinate [cytosol] + H+ [cytosol]
   Genes: UGYR_RS16125

3. L-methionine R-oxide transport via ABC system
   H2O [cytosol] + ATP [cytosol] + L-methionine R-oxide [extracellular space] -> ADP [cytosol] + Phosphate [cytosol] + H+ [cytosol] + L-methionine R-oxide [cytosol]
   Genes: UGYR_RS06555 and UGYR_RS06550

4. Lead (Pb+2) ABC transporter
   H2O [cytosol] + ATP [cytosol] + Pb [cytosol] -> ADP [cytosol] + Phosphate [cytosol] + H+ [cytosol] + Pb [extracellular space]
   Genes: UGYR_RS09160 and UGYR_RS14820

5. glycine transport in/out via proton symport, EC 2.A.3.1.-
   Glycine [extracellular space] + H+ [extracellular space] <-> Glycine [cytosol] + H+ [cytosol]
   Genes: UGYR_RS03480

6. oligopeptide-transporting ATPase, EC 3.6.3.23, 3.A.1.5.-
   H2O [cytosol] + ATP [cytosol] + L-alanylglycine [extracellular space] -> ADP [cytosol] + Phosphate [cytosol] + H+ [cytosol] + L-alanylglycine [cytosol]
   Genes: UGYR_RS01370 or (UGYR_RS04225 and UGYR_RS01360) or UGYR_RS01365 or UGYR_RS10660 or (UGYR_RS01350 and UGYR_RS01345 and UGYR_RS14575)

7. Dipeptide transport via ABC system (ala-thr), EC 3.A.1.5.-
   H2O [cytosol] + ATP [cytosol] + ala-L-Thr-L [extracellular space] -> ADP [cytosol] + Phosphate [cytosol] + H+ [cytosol] + ala-L-Thr-L [cytosol]
   Genes: UGYR_RS01370 or (UGYR_RS04225 and UGYR_RS01360) or UGYR_RS01365 or UGYR_RS10660 or (UGYR_RS01350 and UGYR_RS01345 and UGYR_RS14575)

8. phosphate ABC transporter permease protein
   PPi [cytosol] + H+ [cytosol] -> PPi [extracellular space] + H+ [extracellular space]
   Genes: UGYR_RS10820

9. Transport of putrescine, extracellular
   H+ [extracellular space] + Putrescine [extracellular space] -> H+ [cytosol] + Putrescine [cytosol]
   Genes: UGYR_RS12145

10. Dipeptide transport via ABC system (ala-glu), EC 3.A.1.5.-
   H2O [cytosol] + ATP [cytosol] + ala-L-glu-L [extracellular space] -> ADP [cytosol] + Phosphate [cytosol] + H+ [cytosol] + ala-L-glu-L [cytosol]
   Genes: UGYR_RS01370 or (UGYR_RS04225 and UGYR_RS01360) or UGYR_RS01365 or UGYR_RS10660 or (UGYR_RS01350 and UGYR_RS01345 and UGYR_RS14575)

11. salicin transport via PEP:Pyr PTS
   Phosphoenolpyruvate [cytosol] + Salicin [extracellular space] <-> Pyruvate [cytosol] + Salicin-6P [cytosol]
   Genes: UGYR_RS05325

12. glycerol-3-phosphate transport in via proton symport
   H+ [extracellular space] + Glycerol-3-phosphate [extracellular space] <-> H+ [cytosol] + Glycerol-3-phosphate [cytosol]
   Genes: UGYR_RS09200

13. Branched chain amino acid:H+ symporter (Leucine)
   H+ [extracellular space] + L-Leucine [extracellular space] <-> H+ [cytosol] + L-Leucine [cytosol]
   Genes: UGYR_RS14340

14. oligopeptide-transporting ATPase, EC 3.6.3.23, 3.A.1.5.-
   H2O [cytosol] + ATP [cytosol] + Cys-Gly [extracellular space] -> ADP [cytosol] + Phosphate [cytosol] + H+ [cytosol] + Cys-Gly [cytosol]
   Genes: UGYR_RS01370 or (UGYR_RS04225 and UGYR_RS01360) or UGYR_RS01365 or UGYR_RS10660 or (UGYR_RS01350 and UGYR_RS01345 and UGYR_RS14575)

15. Ammonia transport via diffusion
   NH3 [extracellular space] <-> NH3 [cytosol]
   Genes: UGYR_RS14610

16. nickel transport via ABC system, EC 3.6.3.24, 7.2.2.i
   H2O [cytosol] + ATP [cytosol] + Ni2+ [extracellular space] -> ADP [cytosol] + Phosphate [cytosol] + H+ [cytosol] + Ni2+ [cytosol]
   Genes: UGYR_RS00630

17. oligopeptide-transporting ATPase, EC 3.6.3.23, 3.A.1.5.-
   H2O [cytosol] + ATP [cytosol] + Gly-Met [extracellular space] -> ADP [cytosol] + Phosphate [cytosol] + H+ [cytosol] + Gly-Met [cytosol]
   Genes: UGYR_RS01370 or (UGYR_RS04225 and UGYR_RS01360) or UGYR_RS01365 or UGYR_RS10660 or (UGYR_RS01350 and UGYR_RS01345 and UGYR_RS14575)

18. cytochrome oxidase bo3 (ubiquinol-8: 2.5 protons)
   0.5 O2 [cytosol] + 2.5 H+ [cytosol] + Ubiquinol-8 [cytosol] -> H2O [cytosol] + 2.5 H+ [extracellular space] + Ubiquinone-8 [cytosol]
   Genes: UGYR_RS14505 or UGYR_RS14495 or UGYR_RS14490 or UGYR_RS14500 or (UGYR_RS15520 and UGYR_RS15525 and UGYR_RS00550 and UGYR_RS00555) or UGYR_RS15475 or (UGYR_RS16415 and UGYR_RS16420)

19. Hexadecanoate transport via proton symport
   H+ [extracellular space] + Palmitate [extracellular space] <-> H+ [cytosol] + Palmitate [cytosol]
   Genes: UGYR_RS05095

20. oligopeptide-transporting ATPase, EC 3.6.3.23, 3.A.1.5.-
   H2O [cytosol] + ATP [cytosol] + ala-L-asp-L [extracellular space] -> ADP [cytosol] + Phosphate [cytosol] + H+ [cytosol] + ala-L-asp-L [cytosol]
   Genes: UGYR_RS01370 or (UGYR_RS04225 and UGYR_RS01360) or UGYR_RS01365 or UGYR_RS10660 or (UGYR_RS01350 and UGYR_RS01345 and UGYR_RS14575)

21. Branched chain amino acid:H+ symporter (Isoleucine)
   H+ [extracellular space] + L-Isoleucine [extracellular space] <-> H+ [cytosol] + L-Isoleucine [cytosol]
   Genes: UGYR_RS14340

22. Gly-Phe ABC transporters, EC 3.A.1.5.-
   H2O [cytosol] + ATP [cytosol] + Gly-Phe [extracellular space] -> ADP [cytosol] + Phosphate [cytosol] + H+ [cytosol] + Gly-Phe [cytosol]
   Genes: UGYR_RS01370 or (UGYR_RS04225 and UGYR_RS01360) or UGYR_RS01365 or UGYR_RS10660 or (UGYR_RS01350 and UGYR_RS01345 and UGYR_RS14575)

23. D-serine transport via proton symport, EC 2.A.3.1.-
   H+ [extracellular space] + D-Serine [extracellular space] <-> H+ [cytosol] + D-Serine [cytosol]
   Genes: UGYR_RS03480

24. SERt2, EC 2.A.42.-.-
   L-Serine [extracellular space] + H+ [extracellular space] <-> L-Serine [cytosol] + H+ [cytosol]
   Genes: UGYR_RS03480 or (UGYR_RS12110 and UGYR_RS16230)

25. Aspartate-H+ symport
   L-Aspartate [extracellular space] + H+ [extracellular space] <-> L-Aspartate [cytosol] + H+ [cytosol]
   Genes: UGYR_RS11565

26. Gly-Cys ABC transporters, EC 3.A.1.5.-
   H2O [cytosol] + ATP [cytosol] + Gly-Cys [extracellular space] -> ADP [cytosol] + Phosphate [cytosol] + H+ [cytosol] + Gly-Cys [cytosol]
   Genes: UGYR_RS01370 or (UGYR_RS04225 and UGYR_RS01360) or UGYR_RS01365 or UGYR_RS10660 or (UGYR_RS01350 and UGYR_RS01345 and UGYR_RS14575)

27. Xanthine ion-coupled transport, EC 2.A.40.-.-
   H+ [extracellular space] + XAN [extracellular space] <-> H+ [cytosol] + XAN [cytosol]
   Genes: UGYR_RS10025

28. oligopeptide-transporting ATPase, EC 3.6.3.23, 3.A.1.5.-
   H2O [cytosol] + ATP [cytosol] + Gly-Gln [extracellular space] -> ADP [cytosol] + Phosphate [cytosol] + H+ [cytosol] + Gly-Gln [cytosol]
   Genes: UGYR_RS01370 or (UGYR_RS04225 and UGYR_RS01360) or UGYR_RS01365 or UGYR_RS10660 or (UGYR_RS01350 and UGYR_RS01345 and UGYR_RS14575)

29. iron (III) dicitrate transport via ABC system
   H2O [cytosol] + ATP [cytosol] + 2 Citrate [extracellular space] + fe3 [extracellular space] -> ADP [cytosol] + Phosphate [cytosol] + H+ [cytosol] + 2 Citrate [cytosol] + fe3 [cytosol]
   Genes: UGYR_RS04095 or UGYR_RS15745

30. ATP phosphohydrolase (vitamin B12-importing), EC 3.6.3.33
   H2O [cytosol] + ATP [cytosol] + Vitamin B12r [extracellular space] -> ADP [cytosol] + Phosphate [cytosol] + H+ [cytosol] + Vitamin B12r [cytosol]
   Genes: UGYR_RS02470 and UGYR_RS15740 and UGYR_RS13440 and UGYR_RS02465

31. D-alanine transport via proton symport, EC 2.A.3.1.-
   H+ [extracellular space] + D-Alanine [extracellular space] <-> H+ [cytosol] + D-Alanine [cytosol]
   Genes: UGYR_RS03480 or UGYR_RS03480

32. monosaccharide-transporting ATPase, EC 3.6.3.17
   H2O [cytosol] + ATP [cytosol] + Thyminose [extracellular space] -> ADP [cytosol] + Phosphate [cytosol] + H+ [cytosol] + Thyminose [cytosol]
   Genes: UGYR_RS10160 and UGYR_RS10170 and UGYR_RS10165 and UGYR_RS10155

33. Arsenate transporter
   Arsenate [cytosol] -> Arsenate [extracellular space]
   Genes: UGYR_RS14960

34. Inorganic phosphate transporter, EC 2.A.20.-.-
   Phosphate [cytosol] + H+ [cytosol] -> Phosphate [extracellular space] + H+ [extracellular space]
   Genes: UGYR_RS10820

35. L-tryptophan transport in via proton symport, EC 2.A.3.1.-
   L-Tryptophan [extracellular space] + H+ [extracellular space] <-> L-Tryptophan [cytosol] + H+ [cytosol]
   Genes: UGYR_RS04170 or (UGYR_RS03140 and UGYR_RS13275)

36. Gly-Try ABC transporters, EC 3.A.1.5.-
   H2O [cytosol] + ATP [cytosol] + Gly-Tyr [extracellular space] -> ADP [cytosol] + Phosphate [cytosol] + H+ [cytosol] + Gly-Tyr [cytosol]
   Genes: UGYR_RS01370 or (UGYR_RS04225 and UGYR_RS01360) or UGYR_RS01365 or UGYR_RS10660 or (UGYR_RS01350 and UGYR_RS01345 and UGYR_RS14575)

37. Proton sodium antiport
   H+ [cytosol] + Na+ [extracellular space] <-> H+ [extracellular space] + Na+ [cytosol]
   Genes: UGYR_RS12905 or UGYR_RS03310

38. Tetradecanoate transport via proton symport
   H+ [extracellular space] + Myristic acid [extracellular space] <-> H+ [cytosol] + Myristic acid [cytosol]
   Genes: UGYR_RS05095

39. cobalt transport in/out via permease (no H+)
   Co2+ [cytosol] <-> Co2+ [extracellular space]
   Genes: UGYR_RS09245 and UGYR_RS02025

40. L-methionine S-oxide transport via ABC system
   H2O [cytosol] + ATP [cytosol] + L-Methionine S-oxide [extracellular space] -> ADP [cytosol] + Phosphate [cytosol] + H+ [cytosol] + L-Methionine S-oxide [cytosol]
   Genes: UGYR_RS06555 and UGYR_RS06550

41. oligopeptide-transporting ATPase, EC 3.6.3.23, 3.A.1.5.-
   H2O [cytosol] + ATP [cytosol] + Ala-Leu [extracellular space] -> ADP [cytosol] + Phosphate [cytosol] + H+ [cytosol] + Ala-Leu [cytosol]
   Genes: UGYR_RS01370 or (UGYR_RS04225 and UGYR_RS01360) or UGYR_RS01365 or UGYR_RS10660 or (UGYR_RS01350 and UGYR_RS01345 and UGYR_RS14575)

42. oligopeptide-transporting ATPase, EC 3.6.3.23
   H2O [cytosol] + ATP [cytosol] + gly-asp-L [extracellular space] -> ADP [cytosol] + Phosphate [cytosol] + H+ [cytosol] + gly-asp-L [cytosol]
   Genes: UGYR_RS01370 or (UGYR_RS04225 and UGYR_RS01360) or UGYR_RS01365 or UGYR_RS10660 or (UGYR_RS01350 and UGYR_RS01345 and UGYR_RS14575)

43. Fe(III)dicitrate-ABC transport, EC 3.6.3.34, 7.2.2.r
   H2O [cytosol] + ATP [cytosol] + Fe(III)dicitrate [extracellular space] -> ADP [cytosol] + Phosphate [cytosol] + H+ [cytosol] + Fe(III)dicitrate [cytosol]
   Genes: UGYR_RS04095

44. Hypoxanthine ion-coupled transport
   H+ [extracellular space] + HYXN [extracellular space] <-> H+ [cytosol] + HYXN [cytosol]
   Genes: UGYR_RS10315

45. Dipeptide transport via ABC system (gly-pro-L), EC 3.A.1.5.-
   H2O [cytosol] + ATP [cytosol] + gly-pro-L [extracellular space] -> ADP [cytosol] + Phosphate [cytosol] + H+ [cytosol] + gly-pro-L [cytosol]
   Genes: UGYR_RS01370 or (UGYR_RS04225 and UGYR_RS01360) or UGYR_RS01365 or UGYR_RS10660 or (UGYR_RS01350 and UGYR_RS01345 and UGYR_RS14575)

46. D-ribose transport out via ABC system, EC 3.A.1.2.-
   H2O [cytosol] + ATP [cytosol] + D-Ribose [cytosol] -> ADP [cytosol] + Phosphate [cytosol] + H+ [cytosol] + D-Ribose [extracellular space]
   Genes: UGYR_RS10160 and UGYR_RS10170 and UGYR_RS10165 and UGYR_RS10155

47. Gly-Leu ABC transporters, EC 3.A.1.5.-
   H2O [cytosol] + ATP [cytosol] + Gly-Leu [extracellular space] -> ADP [cytosol] + Phosphate [cytosol] + H+ [cytosol] + Gly-Leu [cytosol]
   Genes: UGYR_RS01370 or (UGYR_RS04225 and UGYR_RS01360) or UGYR_RS01365 or UGYR_RS10660 or (UGYR_RS01350 and UGYR_RS01345 and UGYR_RS14575)

48. TYRt6, EC 2.A.3.1.-
   H+ [extracellular space] + L-Tyrosine [extracellular space] <-> H+ [cytosol] + L-Tyrosine [cytosol]
   Genes: (UGYR_RS03140 and UGYR_RS13275) or UGYR_RS04685

49. ABC-type manganese permease complex, EC 3.6.3.35, 3.A.1.15.-, 7.2.2.c
   H2O [cytosol] + ATP [cytosol] + Mn2+ [extracellular space] -> ADP [cytosol] + Phosphate [cytosol] + Mn2+ [cytosol] + H+ [cytosol]
   Genes: UGYR_RS02595 and UGYR_RS02610 and UGYR_RS02600 and UGYR_RS02605

50. O2 transport via diffusion
   O2 [extracellular space] <-> O2 [cytosol]

51. Vitamin ABC transport
   H2O [cytosol] + ATP [cytosol] + Vitamin B12 [extracellular space] -> ADP [cytosol] + Phosphate [cytosol] + H+ [cytosol] + Vitamin B12 [cytosol]
   Genes: UGYR_RS02470 and UGYR_RS02465 and UGYR_RS13440 and UGYR_RS15740

52. Dipeptide transport via ABC system (gly-glu)
   H2O [cytosol] + ATP [cytosol] + gly-glu-L [extracellular space] -> ADP [cytosol] + Phosphate [cytosol] + H+ [cytosol] + gly-glu-L [cytosol]
   Genes: UGYR_RS01370 or (UGYR_RS04225 and UGYR_RS01360) or UGYR_RS01365 or UGYR_RS10660 or (UGYR_RS01350 and UGYR_RS01345 and UGYR_RS14575)

53. L-valine transport in via proton symport
   H+ [extracellular space] + L-Valine [extracellular space] <-> H+ [cytosol] + L-Valine [cytosol]
   Genes: UGYR_RS14340

54. oligopeptide-transporting ATPase, EC 3.6.3.23, 3.A.1.5.-
   H2O [cytosol] + ATP [cytosol] + Ala-Gln [extracellular space] -> ADP [cytosol] + Phosphate [cytosol] + H+ [cytosol] + Ala-Gln [cytosol]
   Genes: UGYR_RS01370 or (UGYR_RS04225 and UGYR_RS01360) or UGYR_RS01365 or UGYR_RS10660 or (UGYR_RS01350 and UGYR_RS01345 and UGYR_RS14575)

55. Uracil permease, EC 2.A.40.-.-
   H+ [extracellular space] + Uracil [extracellular space] <-> H+ [cytosol] + Uracil [cytosol]
   Genes: UGYR_RS05565

56. Dipeptide transport via ABC system (met-ala), EC 3.A.1.5.-
   H2O [cytosol] + ATP [cytosol] + met-L-ala-L [extracellular space] -> ADP [cytosol] + Phosphate [cytosol] + H+ [cytosol] + met-L-ala-L [cytosol]
   Genes: UGYR_RS01370 or (UGYR_RS04225 and UGYR_RS01360) or UGYR_RS01365 or UGYR_RS10660 or (UGYR_RS01350 and UGYR_RS01345 and UGYR_RS14575)

57. Dipeptide transport via ABC system (gly-asn), EC 3.A.1.5.-
   H2O [cytosol] + ATP [cytosol] + gly-asn-L [extracellular space] -> ADP [cytosol] + Phosphate [cytosol] + H+ [cytosol] + gly-asn-L [cytosol]
   Genes: UGYR_RS01370 or (UGYR_RS04225 and UGYR_RS01360) or UGYR_RS01365 or UGYR_RS10660 or (UGYR_RS01350 and UGYR_RS01345 and UGYR_RS14575)

58. Octadecanoate transport via proton symport
   H+ [extracellular space] + ocdca [extracellular space] <-> H+ [cytosol] + ocdca [cytosol]
   Genes: UGYR_RS05095

59. oligopeptide-transporting ATPase, EC 3.6.3.23, 3.A.1.5.-
   H2O [cytosol] + ATP [cytosol] + Ala-His [extracellular space] -> ADP [cytosol] + Phosphate [cytosol] + H+ [cytosol] + Ala-His [cytosol]
   Genes: UGYR_RS01370 or (UGYR_RS04225 and UGYR_RS01360) or UGYR_RS01365 or UGYR_RS10660 or (UGYR_RS01350 and UGYR_RS01345 and UGYR_RS14575)

60. PHEt6, EC 2.A.3.1.-
   L-Phenylalanine [extracellular space] + H+ [extracellular space] <-> L-Phenylalanine [cytosol] + H+ [cytosol]
   Genes: UGYR_RS03140 and UGYR_RS13275

61. CO2 transporter via diffusion
   CO2 [extracellular space] <-> CO2 [cytosol]

62. transport of 4-hydroxybenzyl alcohol [extraorganism-cytosol](passive)
   4-Hydroxy-benzylalcohol [cytosol] -> 4-Hydroxy-benzylalcohol [extracellular space]

63. chlorideion transport out via diffusion
   Cl- [extracellular space] -> Cl- [cytosol]

64. Copper transport via ABC system
   H2O [cytosol] + ATP [cytosol] + Cu2+ [extracellular space] -> ADP [cytosol] + Phosphate [cytosol] + Cu2+ [cytosol] + H+ [cytosol]
   Genes: UGYR_RS09160 and UGYR_RS14820

65. Copper-transporting ATPase, EC 3.6.3.-, 3.6.3.4, 3.A.3.-.-
   H2O [cytosol] + ATP [cytosol] + Cu2+ [cytosol] -> ADP [cytosol] + Phosphate [cytosol] + Cu2+ [extracellular space] + H+ [cytosol]
   Genes: UGYR_RS09160 and UGYR_RS14820

66. Mg2+-importing ATPase, EC 3.6.3.2, 7.2.2.m
   H2O [cytosol] + ATP [cytosol] + Mg [extracellular space] -> ADP [cytosol] + Phosphate [cytosol] + H+ [cytosol] + Mg [cytosol]

67. magnesium transport in/out via permease (no H+), EC 1.A.35.-.-
   Mg [cytosol] <-> Mg [extracellular space]
   Genes: UGYR_RS09245 and UGYR_RS02025

68. EX_pro_L_e
   L-Proline [cytosol] <-> L-Proline [extracellular space]
   Genes: UGYR_RS12880

69. L-proline transport in via proton symport
   H+ [extracellular space] + L-Proline [extracellular space] <-> H+ [cytosol] + L-Proline [cytosol]
   Genes: UGYR_RS12880

Subsystem: Transport